pyrimidine conversions in an organism or community that the file does not name
Subsystem of TBepi4208Balanced (celawson87/reverseEcology), a genome-scale metabolic model of an organism or community that the file does not name. It holds 5 reactions and 4 genes.

reaction | equation | compartment | EC | gene rule | PMID
rxn00714: P1,P4-Bis(5'-nucleosyl)-tetraphosphate nucleotidohydrolase | H2O + UppppU → UMP + UTP | cytoplasm | 3.6.1.17 | kb|g.236069.CDS.617 | -
rxn00410: UTP:ammonia ligase(ADP-forming) | ATP + NH3 + UTP ⇌ ADP + 2 H+ + Phosphate + CTP | cytoplasm | 6.3.4.2 | kb|g.236069.CDS.904 | -
rxn00412: UTP:ammonia ligase(ADP-forming) | ATP + H2O + UTP + L-Glutamine → ADP + 2 H+ + Phosphate + CTP + L-Glutamate | cytoplasm | 6.3.4.2 | kb|g.236069.CDS.904 | -
rxn01513: ATP:dTMP phosphotransferase | ATP + dTMP ⇌ ADP + dTDP | cytoplasm | 2.7.4.12, 2.7.4.9 | kb|g.236069.CDS.440 | -
rxn01799: deoxyuridine:orthophosphate 2-deoxy-D-ribosyltransferase | H+ + Phosphate + Deoxyuridine ⇌ deoxyribose-1-phosphate + Uracil | cytoplasm | 2.4.2.1, 2.4.2.4, 2.4.2.23, 2.4.2.2 | kb|g.236069.CDS.748 | -

Genes: kb|g.236069.CDS.617, kb|g.236069.CDS.904, kb|g.236069.CDS.440, kb|g.236069.CDS.748